One subsystem of GCA_051201525.1 (dienerlab/2026_strain_course), a genome-scale metabolic model of an organism or community that the file does not name: 7 reactions.

- Fumarate + Menaquinol 8 → Succinate + Menaquinone 8 in the cytosol. fumarate reductase (EC 1.3.5.1), no gene assigned.
- Succinate + Ubiquinone-8 → Fumarate + Ubiquinol-8 in the cytosol. fumarate reductase complex (i.e. FRD, involved in anaerobic respiration, repressed in aerobic respiration) (EC 1.3.5.1), no gene assigned.
- Fumarate + 2-Demethylmenaquinol 8 → Succinate + 2-Demethylmenaquinone 8 in the cytosol. fumarate reductase (EC 1.3.5.1), no gene assigned.
- Succinate + Ubiquinone-6 → Fumarate + Ubiquinol-6 in the cytosol. Succinic dehydrogenase (EC 1.3.5.1), no gene assigned.
- Fumarate + Menaquinol6 → Succinate + Menaquinone6 in the cytosol. fumarate reductase (EC 1.3.5.1), no gene assigned.
- Fumarate [cytosol] + mql7 [extracellular space] ⇌ Succinate [cytosol] + Menaquinone 7 [extracellular space]. succinate dehydrogenase (menaquinol 7:0 proton) (EC 1.3.5.1), no gene assigned.
- Fumarate [cytosol] + methymenaquinol 7 [extracellular space] → Succinate [cytosol] + methylmenaquinone 7 [extracellular space]. succinate dehydrogenase (methylmenaquinol 7: 0proton) (EC 1.3.5.1), no gene assigned.

Subsystem: succinate to plastoquinol oxidase